One subsystem of KBase model GCF_000008525.1, a genome-scale metabolic model of Helicobacter pylori 26695: 3 reactions and 2 genes.
The model file names no subsystems; reactions are grouped by the subsystem or pathway that their identifiers have in BiGG, VMH, KEGG or MetaCyc, so a group may be only a fragment of its pathway.

1. carbonate hydro-lyase (carbon-dioxide-forming), EC 4.2.1.1
   H+ + H2CO3 <=> H2O + CO2  (cytosol)
   Genes: HP0004 and HP1186

2. ammonia:ferricytochrome-c oxidoreductase, EC 1.7.2.2
   2 H2O + NH3 + 6 Cytochrome c3+ => 8 H+ + Nitrite + 6 Cytochrome c2+  (cytosol)

3. Ammonia:ferredoxin oxidoreductase, EC 1.7.7.1
   8 H+ + Nitrite + 6 Reducedferredoxin => 2 H2O + NH3 + 6 Oxidizedferredoxin  (cytosol)

Genes: HP0004, HP1186

Subsystem: Nitrogen metabolism